Bordetella_SEED_model (cristalzucsd/Achromobacter_xylosoxidans): Folate biosynthesis
Organism: Achromobacter
13 reactions and 13 genes.
The model file names no subsystems; reactions are grouped by the subsystem or pathway that their identifiers have in BiGG, VMH, KEGG or MetaCyc, so a group may be only a fragment of its pathway.

1. chorismate:L-glutamine aminotransferase (rxn01257_c0), EC 2.6.1.85
   L-Glutamine + Chorismate <-> L-Glutamate + ADC  (cytosol_0)
   Genes: fig|222.273.peg.399 or fig|222.273.peg.399 or (fig|222.273.peg.1035 or fig|222.273.peg.1034)

2. 7,8-dihydropteroate:L-glutamate ligase (ADP-forming) (rxn01603_c0), EC 6.3.2.12, 6.3.2.17
   ATP + L-Glutamate + Dihydropteroate -> ADP + Phosphate + H+ + Dihydrofolate  (cytosol_0)
   Genes: fig|222.273.peg.2632 and fig|222.273.peg.2632

3. Tetrahydrofolate:L-glutamate gamma-ligase (ADP-forming) (rxn00689_c0), EC 6.3.2.17
   ATP + L-Glutamate + Tetrahydrofolate -> ADP + Phosphate + H+ + THF-L-glutamate  (cytosol_0)
   Genes: fig|222.273.peg.2632 and fig|222.273.peg.2632

4. 4-amino-4-deoxychorismate pyruvate-lyase (rxn03841_c0), EC 4.1.3.38
   ADC -> Pyruvate + H+ + ABEE  (cytosol_0)
   Genes: fig|222.273.peg.1033

5. 2 amino 4 hydroxy 6 hydroxymethyl 7 8 dihydropteridine diphosphate 4 aminobenzoate 2 amino 4 hydroxydihydropteridine 6 methenyltransferase (rxn02201_c0), EC 2.5.1.15
   ABEE + 2-Amino-4-hydroxy-6-hydroxymethyl-7-8-dihydropteridinediphosphate -> PPi + H+ + Dihydropteroate  (cytosol_0)
   Genes: fig|222.273.peg.4768 or fig|222.273.peg.1562

6. 2 amino 4 hydroxy 6 hydroxymethyl 7 8 dihydropteridine 4 aminobenzoate 2 amino 4 hydroxydihydropteridine 6 methenyltransferase (rxn02200_c0), EC 2.5.1.15
   ABEE + 6-hydroxymethyl dihydropterin <-> H2O + Dihydropteroate  (cytosol_0)
   Genes: fig|222.273.peg.4768 or fig|222.273.peg.1562

7. GTP 8 9 hydrolase (rxn00302_c0), EC 3.5.4.16
   H2O + GTP -> Formamidopyrimidine nucleoside triphosphate  (cytosol_0)
   Genes: fig|222.273.peg.2741 or (fig|222.273.peg.1672 or fig|222.273.peg.1671)

8. formamidopyrimidine nucleoside triphosphate amidohydrolase (rxn03419_c0), EC 3.5.4.16
   H2O + Formamidopyrimidine nucleoside triphosphate <-> Formate + H+ + 2,5-Diaminopyrimidine nucleoside triphosphate  (cytosol_0)
   Genes: fig|222.273.peg.2741 or (fig|222.273.peg.1672 or fig|222.273.peg.1671)

9. 2 5 Diaminopyrimidine nucleoside triphosphate mutase (rxn03421_c0), EC 3.5.4.16
   2,5-Diaminopyrimidine nucleoside triphosphate <-> 2,5-Diamino-6-(5'-triphosphoryl-3',4'-trihydroxy-2'-oxopentyl)- amino-4-oxopyrimidine  (cytosol_0)
   Genes: fig|222.273.peg.2741 or (fig|222.273.peg.1671 or fig|222.273.peg.1672)

10. 2 Amino 4 hydroxy 6 erythro 1 2 3 trihydroxypropyl dihydropteridine triphosphate hydrolase (rxn03174_c0), EC 3.5.4.16
   2,5-Diamino-6-(5'-triphosphoryl-3',4'-trihydroxy-2'-oxopentyl)- amino-4-oxopyrimidine -> H2O + 7,8-Dihydroneopterin 3'-triphosphate  (cytosol_0)
   Genes: fig|222.273.peg.2741 or (fig|222.273.peg.1672 or fig|222.273.peg.1671)

11. 2 Amino 4 hydroxy 6 erythro 1 2 3 trihydroxypropyl dihydropteridine triphosphate phosphohydrolase alkaline optimum (rxn03167_c0), EC 3.1.3.1
   3 H2O + 7,8-Dihydroneopterin 3'-triphosphate -> 3 Phosphate + 3 H+ + Dihydroneopterin  (cytosol_0)
   Genes: fig|222.273.peg.2524

12. 2 amino 4 hydroxy 6 D erythro 1 2 3 trihydroxypropyl 7 8 dihydropteridine glycolaldehyde lyase (rxn02504_c0), EC 4.1.2.25
   Dihydroneopterin <-> Glycolaldehyde + 6-hydroxymethyl dihydropterin  (cytosol_0)
   Genes: fig|222.273.peg.412

13. ATP 2 amino 4 hydroxy 6 hydroxymethyl 7 8 dihydropteridine 6 pyrophosphotransferase (rxn02503_c0), EC 2.7.6.3
   ATP + 6-hydroxymethyl dihydropterin <-> AMP + H+ + 2-Amino-4-hydroxy-6-hydroxymethyl-7-8-dihydropteridinediphosphate  (cytosol_0)
   Genes: fig|222.273.peg.995

Genes: fig|222.273.peg.4768, fig|222.273.peg.1562, fig|222.273.peg.412, fig|222.273.peg.2741, fig|222.273.peg.1672, fig|222.273.peg.1671, fig|222.273.peg.995, fig|222.273.peg.2524, fig|222.273.peg.1033, fig|222.273.peg.399, fig|222.273.peg.1035, fig|222.273.peg.1034, fig|222.273.peg.2632